# 2-Oxocarboxylic acid metabolism - Gadus morhua (Atlantic cod)
KEGG pathway gmh01210
Organism: Gadus morhua (Atlantic cod) (Eukaryotes > Animals > Fishes > other Teleostei)
Projected from a reference pathway through KEGG orthologs, so not all of it need apply to this organism.
Class: Pathway map

2-Oxocarboxylic acids, also called 2-oxo acids and alpha-keto acids, are the most elementary set of metabolites that includes pyruvate (2-oxopropanoate), 2-oxobutanoate, oxaloacetate (2-oxosuccinate) and 2-oxoglutarate. This diagram illustrates the architecture of chain extension and modification reaction modules for 2-oxocarboxylic acids. The chain extension module RM001 is a tricarboxylic pathway where acetyl-CoA derived carbon is used to extend the chain length by one. The chain modification modules RM002 (including RM032) and RM033, together with a reductive amination step (RC00006 or RC00036), generate basic and branched-chain amino acids, respectively. The modification module RM030 is used in the biosynthesis of glucosinolates, a class of plant secondary metabolites, for conversion to oxime followed by addition of thio-glucose moiety. Furthermore, the chain extension from 2-oxoadipate to 2-oxosuberate is followed by coenzyme B biosynthesis in methonogenic archaea.

## Citrate cycle, first carbon oxidation, oxaloacetate => 2-oxoglutarate (module M00010, complete in this genome)
(1) Oxaloacetate + Acetyl-CoA => Citrate. Citrate + CoA <=> Acetyl-CoA + H2O + Oxaloacetate (R00351, EC 2.3.3.1). Catalysed by citrate synthase: cs (115540903).
(2) Citrate => Isocitrate. Reaction R01325 then R01900 or R01324. No gene is listed for this step.
(3) Isocitrate => 2-Oxoglutarate. Isocitrate + NADP+ <=> Oxalosuccinate + NADPH + H+ (R01899, EC 1.1.1.42). Catalysed by isocitrate dehydrogenase: idh2 (115550656). Then: Oxalosuccinate <=> 2-Oxoglutarate + CO2 (R00268, EC 1.1.1.42). Catalysed by isocitrate dehydrogenase: idh2. Alternatively: Isocitrate + NADP+ <=> 2-Oxoglutarate + CO2 + NADPH + H+ (R00267, EC 1.1.1.42). Catalysed by isocitrate dehydrogenase: idh2.

## Further reactions
- 3-Methyl-2-oxobutanoic acid <=> L-Valine. L-Valine + 2-Oxoglutarate <=> 3-Methyl-2-oxobutanoic acid + L-Glutamate (R01214, EC 2.6.1.42). Catalysed by branched-chain amino acid aminotransferase: bcat2 (115530906).
- (S)-3-Methyl-2-oxopentanoic acid <=> L-Isoleucine. L-Isoleucine + 2-Oxoglutarate <=> (S)-3-Methyl-2-oxopentanoic acid + L-Glutamate (R02199, EC 2.6.1.42). Catalysed by branched-chain amino acid aminotransferase: bcat2.
- L-Glutamate => N-Acetyl-L-glutamate. Acetyl-CoA + L-Glutamate <=> CoA + N-Acetyl-L-glutamate (R00259, EC 2.3.1.1). Catalysed by N-acetylglutamate synthase: nags (115531514).
- N-Acetylornithine => L-Ornithine. N-Acetylornithine + H2O <=> Acetate + L-Ornithine (R00669, EC 3.5.1.14). Catalysed by aminoacylase: acy1 (115539146).
- Links 2-Oxoglutarate + L-Phenylalanine and L-Glutamate + Phenylpyruvate. L-Phenylalanine + 2-Oxoglutarate <=> Phenylpyruvate + L-Glutamate (R00694, EC 2.6.1.1). Catalysed by aspartate aminotransferase, cytoplasmic: 115540604, got1l1 (115545654), got1 (115560085); aspartate aminotransferase, mitochondrial: got2b (115558303).
- Links 2-Oxoglutarate + L-Tyrosine and L-Glutamate + 3-(4-Hydroxyphenyl)pyruvate. L-Tyrosine + 2-Oxoglutarate <=> 3-(4-Hydroxyphenyl)pyruvate + L-Glutamate (R00734, EC 2.6.1.1). Catalysed by aspartate aminotransferase, cytoplasmic: 115540604, got1l1, got1; aspartate aminotransferase, mitochondrial: got2b.
- 2-Oxoglutarate => Succinyl-CoA. 2-Oxoglutarate + CoA + NAD+ <=> Succinyl-CoA + CO2 + NADH + H+ (R08549, EC 1.2.1.105). Catalysed by dihydrolipoyl dehydrogenase: dld (115550926).
- 2-Oxoadipate => Glutaryl-CoA. 2-Oxoadipate + CoA + NAD+ <=> Glutaryl-CoA + CO2 + NADH + H+ (R01933, EC 1.2.1.-). Catalysed by dihydrolipoyl dehydrogenase: dld; 2-oxoadipate dehydrogenase E1 component: dhtkd1 (115550533).
- 2-Oxoadipate <=> L-2-Aminoadipate. L-2-Aminoadipate + 2-Oxoglutarate <=> 2-Oxoadipate + L-Glutamate (R01939, EC 2.6.1.39). Catalysed by kynurenine/2-aminoadipate aminotransferase: aadat (115529791).
- Pyruvate => Acetyl-CoA. Pyruvate + CoA + NAD+ <=> Acetyl-CoA + CO2 + NADH + H+ (R00209, EC 1.2.1.104). Catalysed by pyruvate dehydrogenase E1 component subunit beta: pdhb (115557480); dihydrolipoyl dehydrogenase: dld; pyruvate dehydrogenase E2 component (dihydrolipoyllysine-residue acetyltransferase): dlat (115546446).
- 3-Methyl-2-oxobutanoic acid => 2-Methylpropanoyl-CoA. 3-Methyl-2-oxobutanoic acid + CoA + NAD+ <=> 2-Methylpropanoyl-CoA + CO2 + NADH + H+ (R01210, EC 1.2.1.25). Catalysed by 2-oxoisovalerate dehydrogenase E1 component subunit alpha: bckdha (115560688); 2-oxoisovalerate dehydrogenase E1 component subunit beta: bckdhb (115553501); dihydrolipoyl dehydrogenase: dld; 2-oxoisovalerate dehydrogenase E2 component (dihydrolipoyl transacylase): dbt (115555532).
- 2-Oxobutanoate <=> (S)-2-Aminobutanoate. (S)-2-Aminobutanoate + 2-Oxoglutarate <=> 2-Oxobutanoate + L-Glutamate (R10991, EC 2.6.1.42). Catalysed by branched-chain amino acid aminotransferase: bcat2.
- 2-Oxobutanoate <=> (S)-2-Aminobutanoate. L-Alanine + 2-Oxobutanoate <=> Pyruvate + (S)-2-Aminobutanoate (R10992, EC 2.6.1.44). Catalysed by alanine-glyoxylate transaminase / (R)-3-amino-2-methylpropionate-pyruvate transaminase: 115532500.
- (S)-3-Methyl-2-oxopentanoic acid => (S)-2-Methylbutanoyl-CoA. (S)-3-Methyl-2-oxopentanoic acid + CoA + NAD+ <=> (S)-2-Methylbutanoyl-CoA + CO2 + NADH + H+ (R03171, EC 1.2.1.25). Catalysed by 2-oxoisovalerate dehydrogenase E1 component subunit alpha: bckdha; 2-oxoisovalerate dehydrogenase E1 component subunit beta: bckdhb; dihydrolipoyl dehydrogenase: dld; 2-oxoisovalerate dehydrogenase E2 component (dihydrolipoyl transacylase): dbt.
- Oxaloacetate <=> L-Aspartate. L-Aspartate + 2-Oxoglutarate <=> Oxaloacetate + L-Glutamate (R00355, EC 2.6.1.1). Catalysed by aspartate aminotransferase, cytoplasmic: 115540604, got1l1, got1; aspartate aminotransferase, mitochondrial: got2b.
- 4-Methyl-2-oxopentanoate <=> L-Leucine. L-Leucine + 2-Oxoglutarate <=> 4-Methyl-2-oxopentanoate + L-Glutamate (R01090, EC 2.6.1.42). Catalysed by branched-chain amino acid aminotransferase: bcat2.
- 4-Methyl-2-oxopentanoate => 3-Methylbutanoyl-CoA. 4-Methyl-2-oxopentanoate + CoA + NAD+ <=> 3-Methylbutanoyl-CoA + CO2 + NADH + H+ (R01651, EC 1.2.1.25). Catalysed by 2-oxoisovalerate dehydrogenase E1 component subunit alpha: bckdha; 2-oxoisovalerate dehydrogenase E1 component subunit beta: bckdhb; dihydrolipoyl dehydrogenase: dld; 2-oxoisovalerate dehydrogenase E2 component (dihydrolipoyl transacylase): dbt.
- L-Alanine <=> Pyruvate. L-Alanine + Glyoxylate <=> Pyruvate + Glycine (R00369, EC 2.6.1.44). Catalysed by alanine-glyoxylate transaminase / (R)-3-amino-2-methylpropionate-pyruvate transaminase: 115532500; alanine-glyoxylate transaminase / serine-glyoxylate transaminase / serine-pyruvate transaminase: agxtb (115548423).
- Links 2-Oxo-5-methylthiopentanoic acid and Homomethionine. 2-Oxo-5-methylthiopentanoic acid + L-Amino acid <=> Homomethionine + 2-Oxo acid (R08622, EC 2.6.1.-). Catalysed by branched-chain amino acid aminotransferase: bcat2.
- Links 2-Oxo-6-methylthiohexanoic acid and Dihomomethionine. 2-Oxo-6-methylthiohexanoic acid + L-Amino acid <=> Dihomomethionine + 2-Oxo acid (R08626, EC 2.6.1.-). Catalysed by branched-chain amino acid aminotransferase: bcat2.

## Modules complete in this genome
- Lysine degradation, lysine => saccharopine => acetoacetyl-CoA (M00032)
- Citrate cycle, first carbon oxidation, oxaloacetate => 2-oxoglutarate (M00010)
- Citrate cycle, second carbon oxidation, 2-oxoglutarate => oxaloacetate (M00011)
